Nitrogen Metabolism in Salmonella enterica subsp. enterica serovar Typhimurium str. LT2
Subsystem of Sty_STM_v1.0 (opencobra/cobratoolbox), a genome-scale metabolic model of Salmonella enterica subsp. enterica serovar Typhimurium str. LT2. It holds 9 reactions and 15 genes.

- Allantoin + H2O => H + Allantoate in the cytosol. allantoinase (EC 3.5.2.5), encoded by allB.
- H + Nicotinamide-adenine-dinucleotide-reduced + 2 Nitric-oxide => Nicotinamide-adenine-dinucleotide + Nitrous-oxide + H2O in the cytosol. NADHflavorubredoxin oxidoreductase (EC 1.7.1.14), encoded by STM2840 and ygbD.
- Nitrate [periplasm] + Ubiquinol-8 [cytosol] => Nitrite [periplasm] + Ubiquinone-8 [cytosol] + H2O [periplasm]. Nitrate reductase Ubiquinol 8, encoded by napB and napA and napC and napG and napH.
- Nitrite [periplasm] + 2 H [periplasm] + 3 Ubiquinol-8 [cytosol] => Ammonium [periplasm] + 3 Ubiquinone-8 [cytosol] + 2 H2O [periplasm]. nitrite Reductase Ubiquinole 8 periplasm, encoded by nrfA and nrfB and nrfC and nrfD.
- Nitrite [periplasm] + 2 H [periplasm] + 3 Menaquinol-8 [cytosol] => Ammonium [periplasm] + 3 Menaquinone-8 [cytosol] + 2 H2O [periplasm]. nitrite Reductase Menaquinole 8 periplasm, encoded by nrfA and nrfB and nrfC and nrfD.
- Menaquinol-8 [cytosol] + Nitrate [periplasm] => Nitrite [periplasm] + Menaquinone-8 [cytosol] + H2O [periplasm]. Nitrate reductase Menaquinol 8  periplasm (EC 1.7.99.4), encoded by napC and napB and napA and napD.
- Nicotinamide-adenine-dinucleotide-reduced + 2 O2 + 2 Nitric-oxide => H + Nicotinamide-adenine-dinucleotide + 2 Nitrate in the cytosol. nitric oxide dioxygenase (EC 1.14.12.17), encoded by hmpA.
- Nicotinamide-adenine-dinucleotide-phosphate-reduced + 2 O2 + 2 Nitric-oxide => H + 2 Nitrate + Nicotinamide-adenine-dinucleotide-phosphate in the cytosol. nitric oxide dioxygenase (EC 1.14.12.17), encoded by hmpA.
- 2 H + -Ureidoglycolate + H2O => 2 Ammonium + CO2 + Glyoxylate in the cytosol. Ureidoglycolate hydrolase (EC 3.5.1.116, 3.5.3.19), encoded by allA.